One subsystem of AGORA2 Escherichia coli 179550, a genome-scale metabolic model of Escherichia coli 179550, version 2.01: 7 reactions and 6 genes.

1. carbamate hydro-lyase, EC 4.2.1.104
   Cyanate + H2O => Carbamate  (cytosol)
   Genes: WP_000616241.1 or EC179550_RS04040

2. carbamate hydro-lyase, EC 4.2.1.104
   Carbamate + 2 H+ <=> CO2 + Ammonium  (cytosol)
   Genes: EC179550_RS04040 or WP_000616241.1

3. Cyanate C-N-lyase
   Cyanate + H+ + Bicarbonate <=> Carbamate + CO2  (cytosol)
   Genes: WP_000616241.1 or EC179550_RS04040

4. NADH:hydroxylamine oxidoreductase
   H2O + NAD+ + Ammonium <=> 2 H+ + Hydroxylamine + NADH  (cytosol)
   Genes: EC179550_RS06940 or WP_001387625.1

5. nitric oxide dioxygenase, EC 1.14.12.17
   NADH + 2 Nitric oxide + 2 O2 => H+ + NAD+ + 2 Nitrate  (cytosol)
   Genes: 1116109.3.2988_87.peg

6. nitric oxide dioxygenase, EC 1.14.12.17
   NADPH + 2 Nitric oxide + 2 O2 => H+ + NADP+ + 2 Nitrate  (cytosol)
   Genes: 1116109.3.2988_87.peg

7. Ureidoglycolate hydrolase, EC 3.5.3.19
   H2O + 2 H+ + (-)-Ureidoglycolate => CO2 + glyoxylate + 2 Ammonium  (cytosol)
   Genes: EC179550_RS04885

Subsystem: Nitrogen metabolism